iCZ870_MM (zhangxinyuya/ecCZ870): Riboflavin metabolism
Organism: an organism or community that the file does not name
10 reactions and 5 genes.
The model file names no subsystems; reactions are grouped by the subsystem or pathway that their identifiers have in BiGG, VMH, KEGG or MetaCyc, so a group may be only a fragment of its pathway.

1. GTP 7,8-8,9-dihydrolase (diphosphate-forming), EC 3.5.4.25
   3 H2O + GTP => PPi + Formate + 3 H+ + 2,5-Diamino-6-(5'-phosphoribosylamino)-4-pyrimidineone  (cytosol)
   Genes: CEY17_RS08530

2. 2,5-Diamino-6-hydroxy-4-(5-phosphoribosylamino)-pyrimidine 2-aminohydrolase, EC 3.5.4.26
   H2O + H+ + 2,5-Diamino-6-(5'-phosphoribosylamino)-4-pyrimidineone => NH3 + 5-Amino-6--5-phosphoribosylaminouracil  (cytosol)
   Genes: ribD [CEY17_RS08540]

3. 5-amino-6-(5-phosphoribitylamino)uracil:NADP+ 1'-oxidoreductase, EC 1.1.1.193
   NADP + 5-Amino-6--5-phosphoribitylaminouracil <=> NADPH + H+ + 5-Amino-6--5-phosphoribosylaminouracil  (cytosol)
   Genes: ribD [CEY17_RS08540]

4. pyrimidine phosphatase, EC 3.1.3.-
   H2O + 5-Amino-6--5-phosphoribitylaminouracil => Phosphate + 4--1-D-Ribitylamino-5-aminouracil  (cytosol)

5. 5-amino-6-(D-ribitylamino)uracil butanedionetransferase, EC 2.5.1.78
   4--1-D-Ribitylamino-5-aminouracil + 3-4-dihydroxy-2-butanone4-phosphate => 2 H2O + Phosphate + H+ + 6-7-Dimethyl-8--1-D-ribityllumazine  (cytosol)
   Genes: ribH [CEY17_RS08525]

6. 6,7-Dimethyl-8-(1-D-ribityl)lumazine:6,7-dimethyl-8-(1-D-ribityl)lumazine 2,3-butanediyltransferase, EC 2.5.1.9
   H+ + 2 6-7-Dimethyl-8--1-D-ribityllumazine => Riboflavin + 4--1-D-Ribitylamino-5-aminouracil  (cytosol)
   Genes: CEY17_RS08535

7. ATP:riboflavin 5'-phosphotransferase, EC 2.7.1.26
   ATP + Riboflavin => ADP + FMN  (cytosol)
   Genes: CEY17_RS09395

8. ATP:FMN adenylyltransferase, EC 2.7.7.2
   ATP + FMN => PPi + FAD  (cytosol)
   Genes: CEY17_RS09395

9. Riboflavin-5-phosphate phosphohydrolase (acid optimum), EC 3.1.3.102
   H2O + FMN => Phosphate + H+ + Riboflavin  (cytosol)

10. D-ribulose 5-phosphate formate-lyase (L-3,4-dihydroxybutan-2-one 4-phosphate-forming), EC 4.1.99.12
   D-Ribulose5-phosphate => Formate + H+ + 3-4-dihydroxy-2-butanone4-phosphate  (cytosol)
   Genes: CEY17_RS08530